One subsystem of AGORA 1.03 Listeria monocytogenes SLCC 2540, a genome-scale metabolic model of Listeria monocytogenes SLCC 2540: 7 reactions and 8 genes.

reaction | equation | compartment | EC | gene rule | PMID
D-alanine transaminase | 2-Oxoglutarate + D-alanine <-> D-Glutamate + pyruvate | cytosol | 2.6.1.21 | 879089.6.peg.1699 | -
glutamate racemase | D-Glutamate <-> L-glutamate(1-) | cytosol | 5.1.1.3 | 879089.6.peg.1223 | -
Glutamine Synthetase | ATP + L-glutamate(1-) + Ammonium -> ADP + L-glutamine + proton + hydrogenphosphate | cytosol | 6.3.1.2 | 879089.6.peg.1349 | -
L-Glutamate:NADP+ oxidoreductase (transaminating) | 2 L-glutamate(1-) + Nicotinamide adenine dinucleotide phosphate <-> 2-Oxoglutarate + L-glutamine + proton + Nicotinamide adenine dinucleotide phosphate - reduced | cytosol | - | 879089.6.peg.1813 and 879089.6.peg.1814 | -
glutamate dehydrogenase (NADP) | L-glutamate(1-) + Water + Nicotinamide adenine dinucleotide phosphate <-> 2-Oxoglutarate + proton + Nicotinamide adenine dinucleotide phosphate - reduced + Ammonium | cytosol | 1.4.1.13, 1.4.1.3, 1.4.1.4 | 879089.6.peg.564 | -
glutamate synthase (NADPH) | 2-Oxoglutarate + L-glutamine + proton + Nicotinamide adenine dinucleotide phosphate - reduced -> 2 L-glutamate(1-) + Nicotinamide adenine dinucleotide phosphate | cytosol | 1.4.1.13 | 879089.6.peg.1813 and 879089.6.peg.1814 | -
Glutamate Decarboxylase | L-glutamate(1-) + proton -> 4-Aminobutanoate + carbon dioxide | cytosol | 4.1.1.15 | 879089.6.peg.2399 or 879089.6.peg.2469 | -

Subsystem: Glutamate metabolism